A KEGG organism pathway
Organism: Halorubrum sp. BOL3-1 (Prokaryotes > Archaea > Methanobacteriota > Halorubrum)
Genes are placed on KEGG's reference pathway by orthology. The organism may not use every step.

Reactions
- L-Methionine => S-Adenosyl-L-methionine. Orthophosphate + Diphosphate + S-Adenosyl-L-methionine <=> ATP + L-Methionine + H2O (R00177, EC 2.5.1.6). Catalysed by S-adenosylmethionine synthetase: EKH57_03005.
- 3-Dehydroshikimate => 3,5-Dehydroshikimate. 3-Dehydroshikimate + NADP+ <=> 3,5-Dehydroshikimate + NADPH + H+ (R12885, EC 1.1.1.25). Catalysed by shikimate dehydrogenase: EKH57_08630.

This pathway is Biosynthesis of various plant secondary metabolites - Halorubrum sp. BOL3-1.
KEGG pathway halb00999
Class: Metabolism > Biosynthesis of other secondary metabolites
